iCyn731 (Fxe/biomodels): Exchange and demand reactions
Organism: an organism or community that the file does not name
56 reactions.

Boundary reactions, extracellular, both ways: CO2; H+; H2O; H2CO3; Mg; NH3; Photosystem 1 photon; Photosystem 2 photon; Phosphate; Sulfate; Na+; Nitrate; Ca2+; Co2+; Cu2+; Fe2+; fe3; K+; Mn2+; Molybdate; Ni2+; Zn2+.
Boundary reactions, extracellular, leaves the system: CO; O2; D-Glucose; Formate; N-Acetyl-D-mannosamine; D-Alanine; S-Adenosyl-L-methionine; Arsenite; L-Asparagine; L-Aspartate; Ethanol; Galactose; D-Glutamate; Glycine; Glycerol; Glycolate; H2; H2S; L-Isoleucine; L-Alanine; L-Glutamate; L-Glutamine; L-Leucine; L-Proline; D-Lactate; L-Lactate; D-Methionine; L-Methionine; N2; Nitrite; L-Valine; tungstate; Thyminose.
Boundary reactions, cytosol, leaves the system: Glycogen.